L-arginine degradation VI (arginase 2 pathway) in an organism or community that the file does not name
Subsystem of 2775506928_genes (wtscott31/megasphaera-mjr8396c-gem), a genome-scale metabolic model of an organism or community that the file does not name. It holds 6 reactions and 1 gene.

reaction | equation | compartment | EC | gene rule | PMID
rxn02356_c0: trans-4-Hydroxy-L-proline:NAD+ 5-oxidoreductase | NAD + trans-4-Hydroxy-L-proline => 2 H+ + NADH + 3-Hydroxy-L-1-pyrroline-5-carboxylate | cytosol | 1.5.1.2 | 2776381489 | -
rxn02358_c0: trans-4-Hydroxy-L-proline:NADP+ 5-oxidoreductase | NADP + trans-4-Hydroxy-L-proline => 2 H+ + NADPH + 3-Hydroxy-L-1-pyrroline-5-carboxylate | cytosol | 1.5.1.2 | 2776381489 | -
rxn02374_c0: L-glutamate 5-semialdehyde dehydratase (spontaneous) | L-Glutamate5-semialdehyde => H2O + H+ + 1-Pyrroline-5-carboxylate | cytosol | - | - | -
rxn00929_c0: L-Proline:NAD+ 5-oxidoreductase | 2 H+ + NADH + 1-Pyrroline-5-carboxylate => NAD + L-Proline | cytosol | 1.5.1.2 | 2776381489 | -
rxn13741_c0: proline oxidase | L-Proline + Ubiquinone-8 => H+ + 1-Pyrroline-5-carboxylate + Ubiquinol-8 | cytosol | 1.5.1.2 | 2776381489 | -
rxn00931_c0: L-Proline:NADP+ 5-oxidoreductase | 2 H+ + NADPH + 1-Pyrroline-5-carboxylate => NADP + L-Proline | cytosol | 1.5.1.2 | 2776381489 | -